Base excision repair - Salmonella enterica subsp. enterica serovar Paratyphi A AKU12601
KEGG pathway sek03410
Organism: Salmonella enterica subsp. enterica serovar Paratyphi A AKU12601 (Prokaryotes > Bacteria > Enterobacteria > Salmonella)
Genes are placed on KEGG's reference pathway by orthology. The organism may not use every step.
Class: Genetic Information Processing > Replication and repair

## Genes
* SSPA1300: endonuclease III [K10773; EC 3.2.2.-, 4.2.99.18]
* SSPA0256: uracil-DNA glycosylase [K03648; EC 3.2.2.27]
* SSPA2772: A/G-specific adenine glycosylase [K03575; EC 3.2.2.31]
* SSPA3341: formamidopyrimidine-DNA glycosylase [K10563; EC 3.2.2.23, 4.2.99.18]
* SSPA1877: endonuclease VIII, DNA N-glycosylase with an AP lyase activity [K05522; EC 3.2.2.-, 4.2.99.18]
* SSPA0699: DNA-3-methyladenine glycosidase II [K01247; EC 3.2.2.21]
* SSPA3261: 3-methyladenine DNA glycosylase I, constitutive [K01246; EC 3.2.2.20]
* SSPA2877: G/U mismatch-specific DNA glycosylase [K03649; EC 3.2.2.28]
* SSPA1433: exodeoxyribonuclease III [K01142; EC 3.1.11.2]
* SSPA0609: endonuclease IV [K01151; EC 3.1.21.2]
* SSPA3571: DNA polymerase I [K02335; EC 2.7.7.7]
* SSPA2712: single-stranded DNA-specific exonuclease [K07462; EC 3.1.-.-]
* SSPA0411: DNA ligase [K01972; EC 6.5.1.2]
* SSPA3354: putative DNA ligase [K01972; EC 6.5.1.2]
